One subsystem of Oscillatoria-nigro-viridis (paromita98/RECONSTRUCTION-OF-GENOME-SCALE-METABOLIC-MODEL), a genome-scale metabolic model of an organism or community that the file does not name: 5 reactions and 1 gene.

reaction | equation | compartment | EC | gene rule | PMID
carotenoid beta-end group lyase (decyclizing) | Lycopene => gamma-Carotene | cytosol | 5.5.1.19 | NC_019729_1_6836892_6838985 | -
carotenoid beta-end group lyase (decyclizing) | gamma-Carotene => beta-Carotene | cytosol | 5.5.1.19 | NC_019729_1_6836892_6838985 | -
carotenoid beta-end group lyase (decyclizing) | delta-Carotene => alpha-Carotene | cytosol | 5.5.1.19 | NC_019729_1_6836892_6838985 | -
carotenoid beta-end group lyase (decyclizing) | Neurosporene => beta-Zeacarotene | cytosol | 5.5.1.19 | NC_019729_1_6836892_6838985 | -
carotenoid beta-end group lyase (decyclizing) | beta-Zeacarotene => 7,8-Dihydro-beta-carotene | cytosol | 5.5.1.19 | NC_019729_1_6836892_6838985 | -

Subsystem: okenone biosynthesis